# Cardiolipin Biosynthesis CL(18:1(9Z)/18:0/20:2(11Z,14Z)/14:0) (SMP0214489)

Organism: Homo sapiens
Category: Metabolite Pathway / Metabolic

## Description
Cardiolipin (CL) is an important component of the inner mitochondrial membrane where it constitutes about 20% of the total lipid composition. It is essential for the optimal function of numerous enzymes that are involved in mitochondrial energy metabolism (Wikipedia). Cardiolipin biosynthesis occurs mainly in the mitochondria, but there also exists an alternative synthesis route for CDP-diacylglycerol that takes place in the endoplasmic reticulum. This second route may supplement this pathway. All membrane-localized enzymes are coloured dark green in the image. First, dihydroxyacetone phosphate (or glycerone phosphate) from glycolysis is used by the cytosolic enzyme glycerol-3-phosphate dehydrogenase [NAD(+)] to synthesize sn-glycerol 3-phosphate. Second, the mitochondrial outer membrane enzyme glycerol-3-phosphate acyltransferase esterifies an acyl-group to the sn-1 position of sn-glycerol 3-phosphate to form 1-acyl-sn-glycerol 3-phosphate (lysophosphatidic acid or LPA). Third, the enzyme 1-acyl-sn-glycerol-3-phosphate acyltransferase converts LPA into phosphatidic acid (PA or 1,2-diacyl-sn-glycerol 3-phosphate) by esterifying an acyl-group to the sn-2 position of the glycerol backbone. PA is then transferred to the inner mitochondrial membrane to continue cardiolipin synthesis. Fourth, magnesium-dependent phosphatidate cytidylyltransferase catalyzes the conversion of PA into CDP-diacylglycerol. Fifth, CDP-diacylglycerol--glycerol-3-phosphate 3-phosphatidyltransferase synthesizes phosphatidylglycerophosphate (PGP). Sixth, phosphatidylglycerophosphatase and protein-tyrosine phosphatase dephosphorylates PGP to form phosphatidylglycerol (PG). Last, cardiolipin synthase catalyzes the synthesis of cardiolipin by transferring a phosphatidyl group from a second CDP-diacylglycerol to PG. It requires a divalent metal cation cofactor.

## Reactions among these elements
1. Dihydroxyacetone phosphate + NADH => Glycerol 3-phosphate + NAD; enzyme: Glycerol-3-phosphate dehydrogenase [NAD(+)], cytoplasmic (GPD1)
2. Oleoyl-CoA + Glycerol 3-phosphate => Coenzyme A + LysoPA(18:1(9Z)/0:0); enzyme: Glycerol-3-phosphate acyltransferase (GPAM), glycerol-3-phosphate acyltransferase
3. LysoPA(18:1(9Z)/0:0) + Stearoyl-CoA => PA(18:1(9Z)/18:0) + Coenzyme A; enzyme: 1-Acyl-sn-glycerol-3-phosphate acyltransferase epsilon (AGPAT5)
4. Cytidine triphosphate + PA(18:1(9Z)/18:0) => Pyrophosphate + CDP-DG(18:1(9Z)/18:0); enzyme: Phosphatidate cytidylyltransferase 2 (CDS2)
5. CDP-DG(18:1(9Z)/18:0) + Glycerol 3-phosphate => PGP(18:1(9Z)/18:0) + Cytidine monophosphate; enzyme: CDP-diacylglycerol--glycerol-3-phosphate 3-phosphatidyltransferase, mitochondrial (PGS1)

## Proteins
Glycerol-3-phosphate dehydrogenase [NAD(+)], cytoplasmic (GPD1, P21695); 1-Acyl-sn-glycerol-3-phosphate acyltransferase epsilon (AGPAT5, Q9NUQ2); Phosphatidate cytidylyltransferase 2 (CDS2, O95674); CDP-diacylglycerol--glycerol-3-phosphate 3-phosphatidyltransferase, mitochondrial (PGS1, Q32NB8); Phosphatidylglycerophosphatase and protein-tyrosine phosphatase 1 (PTPMT1, Q8WUK0); Cardiolipin synthase (CRLS1, Q9UJA2); Glycerol-3-phosphate acyltransferase

## Genes in the diagram
GPAM

## Metabolites
CDP-DG(18:1(9Z)/18:0); Coenzyme A; Cytidine monophosphate; Cytidine triphosphate; Dihydroxyacetone phosphate; Glycerol 3-phosphate; Hydrogen Ion; LysoPA(18:1(9Z)/0:0); NAD; NADH; Oleoyl-CoA; PA(18:1(9Z)/18:0); PG(16:0/16:0); PGP(18:1(9Z)/18:0); Phosphate; Pyrophosphate; Stearoyl-CoA; Water

## References
PMID 16678169, PMID 21173190, PMID 22409430, PMID 16460752, PMID 24549054, PMID 7772607, PMID 14702039, PMID 17974005